Terpenoid backbone biosynthesis in Staphylococcus aureus Bmb9393
Subsystem of 1321369.3 (emmamglass/PATHGENN), a genome-scale metabolic model of Staphylococcus aureus Bmb9393. It holds 12 reactions and 11 genes.
The model file names no subsystems; reactions are grouped by the subsystem or pathway that their identifiers have in BiGG, VMH, KEGG or MetaCyc, so a group may be only a fragment of its pathway.
Identifiers like sac:SACOL2560 are KEGG genes, often of other species, which seem to stand in for this genome's matching genes.

- Mevalonic acid + 2 NAD + CoA <=> HMG-CoA + 2 NADH + 2 H+ in the cytosol. Hydroxymethylglutaryl-Coa Reductase (EC 1.1.1.88), encoded by sac:SACOL2560.
- 5-phosphomevalonate + ATP + H+ <=> 5-diphosphomevalonate + ADP in the cytosol. Atp:(R)-5-Phosphomevalonate Phosphotransferase (EC 2.7.4.2), encoded by sau:SA0549.
- 5-diphosphomevalonate + ATP => Isopentenyldiphosphate + ADP + Phosphate + CO2 in the cytosol. Atp:(R)-5-Diphosphomevalonate Carboxy-Lyase (Adding Atp; Isopentenyl-Diphosphate-Forming) (EC 4.1.1.33), encoded by sam:MW0546.
- Isopentenyldiphosphate <=> DMAPP in the cytosol. Isopentenylpyrophosphate Isomerase (EC 5.3.3.2), encoded by sac:SACOL2341.
- Isopentenyldiphosphate + DMAPP => PPi + H+ + Geranyldiphosphate in the cytosol. (2E,6E)-farnesyl diphosphate synthetase (EC 2.5.1.1), encoded by sac:SACOL1566.
- Geranyldiphosphate + Isopentenyldiphosphate => PPi + H+ + Farnesyldiphosphate in the cytosol. (2E,6E)-farnesyl diphosphate synthase (EC 2.5.1.10), encoded by sac:SACOL1566.
- Isopentenyldiphosphate + Farnesyldiphosphate => Geranylgeranyl diphosphate + PPi + H+ in the cytosol. Trans,Trans-Farnesyl-Diphosphate:Isopentenyl-Diphosphate Farnesyltranstransferase (EC 2.5.1.29), encoded by sac:SACOL1566.
- 4 Isopentenyldiphosphate + Farnesyldiphosphate => all-trans-Heptaprenyl diphosphate + 4 PPi + 4 H+ in the cytosol. Heppp Synthase (EC 2.5.1.30), encoded by sje:AAV35_14170 or sau:SA1302.
- trans,trans,cis-Geranylgeranyl diphosphate + 7 Isopentenyldiphosphate => 7 PPi + 7 H+ + Bactoprenyl diphosphate in the cytosol. Di-Trans,Poly-Cis-Decaprenyl-Diphosphate:Isopentenyl-Diphosphate (EC 2.5.1.31), encoded by suk:SAA6008_01215.
- 1-Hydroxy-2-methyl-2-butenyl 4-diphosphate + NADH + H+ => DMAPP + H2O + NAD in the cytosol. (E)-4-hydroxy-3-methylbut-2-en-1-yl diphosphate reductase (EC 1.17.1.2), encoded by piv:NCTC13079_00754 or sth:STH1670.
- NADPH + H+ + 1-Hydroxy-2-methyl-2-butenyl 4-diphosphate => Isopentenyldiphosphate + H2O + NADP in the cytosol. (E)-4-hydroxy-3-methylbut-2-en-1-yl diphosphate reductase (EC 1.17.1.2), encoded by piv:NCTC13079_00754 or sth:STH1670.
- 4--cytidine5-diphospho-2-C-methyl-D-erythritol + ATP <=> 2-phospho-4--cytidine5-diphospho-2-C-methyl-D-erythritol + ADP + H+ in the cytosol. Cdp-Me Kinase (EC 2.7.1.148), encoded by sau:SA0453.